Carbohydrates and related molecules in Corynebacterium efficiens YS 314
Subsystem of EMBL GEMs Corynebacterium efficiens YS 314, a genome-scale metabolic model of Corynebacterium efficiens YS 314. It holds 8 reactions and 5 genes.
The model file names no subsystems; reactions are grouped by the subsystem or pathway that their identifiers have in BiGG, VMH, KEGG or MetaCyc, so a group may be only a fragment of its pathway.

- H2O + NAD+ + Propanal -> 2 H+ + NADH + Propionate (n-C3:0) in the cytosol. Aldehyde dehydrogenase  propanal  NAD, encoded by WP_006768616.1 or WP_006769771.1.
- H2O + NAD+ + Aminoacetaldehyde -> Glycine + H+ + NADH in the cytosol. Aldehyde dehydrogenase  aminoacetaldehyde  NAD, encoded by WP_006768616.1 or WP_006769771.1.
- H2O + NAD+ + Hexanal -> 2 H+ + Hexanoate (n-C6:0) + NADH in the cytosol. Aldehyde dehydrogenase  hexanal  NAD (EC 1.2.1.3, 1.2.1.36, 1.2.1.48), encoded by WP_006768616.1 or WP_006769771.1.
- L-Arabinose + H+ + NADPH <-> NADP+ + L Arabinitol in the cytosol. Arabinose reductase (EC 1.1.1.2, 1.1.1.21), encoded by WP_011075194.1.
- 2 Glyoxylate + H+ -> CO2 + 2 Hydroxy 3 oxopropanoate in the cytosol. Glyoxalate carboligase (EC 4.1.1.47), encoded by WP_006769915.1.
- (R)-Glycerate + NAD+ <-> H+ + NADH + 2 Hydroxy 3 oxopropanoate in the cytosol. 2 hydroxy 3 oxopropionate reductase  NAD (EC 1.1.1, 1.1.1.60), no gene assigned.
- ATP + D Gluconate -> 6-Phospho-D-gluconate + ADP + H+ in the cytosol. Gluconokinase (EC 2.7.1.12), encoded by WP_011076105.1.
- 2-Methylcitrate <-> Methylisocitrate in the cytosol. Methyl cis aconitase, no gene assigned.